A KEGG organism pathway
Organism: Paenibacillus sp. URB8-2 (Prokaryotes > Bacteria > Bacilli > Paenibacillus)
Projected from a reference pathway through KEGG orthologs, so not all of it need apply to this organism.
Only part of this genome's gene assignments is listed here.

[Reaction sequence 1]
1) beta-D-Glucose 6-phosphate => D-Glucono-1,5-lactone 6-phosphate. beta-D-Glucose 6-phosphate + NADP+ <=> D-Glucono-1,5-lactone 6-phosphate + NADPH + H+ (R02736, EC 1.1.1.363, 1.1.1.49). Catalysed by glucose-6-phosphate 1-dehydrogenase: zwf (PUR_43950). Alternatively: beta-D-Glucose 6-phosphate + NAD+ <=> D-Glucono-1,5-lactone 6-phosphate + NADH + H+ (R10907, EC 1.1.1.363). Catalysed by glucose-6-phosphate 1-dehydrogenase: zwf.
2) D-Glucono-1,5-lactone 6-phosphate => 6-Phospho-D-gluconate. D-Glucono-1,5-lactone 6-phosphate + H2O <=> 6-Phospho-D-gluconate (R02035, EC 3.1.1.31). Catalysed by 6-phosphogluconolactonase: pgl (PUR_03830), PUR_24330.
3) 6-Phospho-D-gluconate => D-Ribulose 5-phosphate. 6-Phospho-D-gluconate + NADP+ <=> D-Ribulose 5-phosphate + CO2 + NADPH + H+ (R01528, EC 1.1.1.44). Catalysed by 6-phosphogluconate dehydrogenase: PUR_01340, gndA_1 (PUR_22610), gndA_2 (PUR_23500). Alternatively: 6-Phospho-D-gluconate + NAD+ <=> D-Ribulose 5-phosphate + CO2 + NADH + H+ (R10221, EC 1.1.1.343). Catalysed by 6-phosphogluconate dehydrogenase: PUR_01340, gndA_1, gndA_2.
4) D-Ribulose 5-phosphate <=> D-Xylulose 5-phosphate (R01529, EC 5.1.3.1). Catalysed by ribulose-phosphate 3-epimerase: rpe_1 (PUR_09940), rpe_2 (PUR_24110), PUR_38860.
5) From the product of step 3: D-Ribulose 5-phosphate <=> D-Ribose 5-phosphate. D-Ribose 5-phosphate <=> D-Ribulose 5-phosphate (R01056, EC 5.3.1.6). Catalysed by ribose 5-phosphate isomerase A: rpiA_1 (PUR_24460), rpiA_2 (PUR_32150).
6) D-Ribose 5-phosphate + D-Xylulose 5-phosphate <=> Sedoheptulose 7-phosphate + D-Glyceraldehyde 3-phosphate. Sedoheptulose 7-phosphate + D-Glyceraldehyde 3-phosphate <=> D-Ribose 5-phosphate + D-Xylulose 5-phosphate (R01641, EC 2.2.1.1). Catalysed by transketolase: tkt (PUR_12840).
7) Sedoheptulose 7-phosphate + D-Glyceraldehyde 3-phosphate <=> D-Erythrose 4-phosphate + D-Fructose 6-phosphate (R08575, EC 2.2.1.2). Catalysed by transaldolase: tal2 (PUR_24410).
8) D-Erythrose 4-phosphate + D-Xylulose 5-phosphate <=> D-Fructose 6-phosphate + D-Glyceraldehyde 3-phosphate. D-Fructose 6-phosphate + D-Glyceraldehyde 3-phosphate <=> D-Erythrose 4-phosphate + D-Xylulose 5-phosphate (R01067, EC 2.2.1.1). Catalysed by transketolase: tkt.
9) D-Fructose 6-phosphate <=> alpha-D-Glucose 6-phosphate. alpha-D-Glucose 6-phosphate <=> D-Fructose 6-phosphate (R13199, EC 5.3.1.9). Catalysed by glucose-6-phosphate isomerase: pgi (PUR_12880).
10) alpha-D-Glucose 6-phosphate <=> beta-D-Glucose 6-phosphate (R02739, EC 5.3.1.9). Catalysed by glucose-6-phosphate isomerase: pgi.

[Reaction sequence 2]
1) alpha-D-Glucose => alpha-D-Glucose 6-phosphate. ATP + alpha-D-Glucose <=> ADP + alpha-D-Glucose 6-phosphate (R01786, EC 2.7.1.2). Catalysed by glucokinase: glcK (PUR_01500).
2) alpha-D-Glucose 6-phosphate <=> D-Fructose 6-phosphate. Reaction R13199 (pgi), as in step 9 of reaction sequence 1.
3) D-Fructose 6-phosphate => D-Fructose 1,6-bisphosphate. ATP + D-Fructose 6-phosphate <=> ADP + D-Fructose 1,6-bisphosphate (R00756, EC 2.7.1.11). Catalysed by 6-phosphofructokinase 1: pfkA (PUR_21270); 6-phosphofructokinase 2: PUR_20460.
4) D-Fructose 1,6-bisphosphate <=> Glycerone phosphate + D-Glyceraldehyde 3-phosphate (R01068, EC 4.1.2.13). Catalysed by fructose-bisphosphate aldolase, class II: PUR_01110.
5) Glycerone phosphate <=> D-Glyceraldehyde 3-phosphate. D-Glyceraldehyde 3-phosphate <=> Glycerone phosphate (R01015, EC 5.3.1.1). Catalysed by triosephosphate isomerase (TIM): tpiA (PUR_01620).
6) D-Glyceraldehyde 3-phosphate <=> 3-Phospho-D-glyceroyl phosphate. D-Glyceraldehyde 3-phosphate + Orthophosphate + NAD+ <=> 3-Phospho-D-glyceroyl phosphate + NADH + H+ (R01061, EC 1.2.1.12). Catalysed by glyceraldehyde 3-phosphate dehydrogenase (phosphorylating): gap (PUR_01600).
7) 3-Phospho-D-glyceroyl phosphate <=> 3-Phospho-D-glycerate. ATP + 3-Phospho-D-glycerate <=> ADP + 3-Phospho-D-glyceroyl phosphate (R01512, EC 2.7.2.3). Catalysed by phosphoglycerate kinase: pgk (PUR_01610).
8) 3-Phospho-D-glycerate <=> 2-Phospho-D-glycerate. 2-Phospho-D-glycerate <=> 3-Phospho-D-glycerate (R01518, EC 5.4.2.11, 5.4.2.12). Catalysed by 2,3-bisphosphoglycerate-dependent phosphoglycerate mutase: pgm_1 (PUR_11730), gpmA (PUR_41210), pgm_2 (PUR_41860); 2,3-bisphosphoglycerate-independent phosphoglycerate mutase: gpmI (PUR_01630); 2,3-bisphosphoglycerate-dependent phosphoglycerate mutase: cobC (PUR_19880).
9) 2-Phospho-D-glycerate <=> Phosphoenolpyruvate. 2-Phospho-D-glycerate <=> Phosphoenolpyruvate + H2O (R00658, EC 4.2.1.11). Catalysed by enolase 1/2/3: eno (PUR_01640).
10) Phosphoenolpyruvate => Pyruvate. ATP + Pyruvate <=> ADP + Phosphoenolpyruvate (R00200, EC 2.7.1.40). Catalysed by pyruvate kinase: pyk_1 (PUR_19090), pyk_2 (PUR_34170).

[Reaction sequence 3]
1) Acetyl-CoA + Oxaloacetate <=> Citrate. Citrate + CoA <=> Acetyl-CoA + H2O + Oxaloacetate (R00351, EC 2.3.3.5). Catalysed by 2-methylcitrate synthase: citZ (PUR_19140).
2) Citrate => Isocitrate. Citrate <=> cis-Aconitate + H2O (R01325, EC 4.2.1.3). Catalysed by aconitate hydratase A / 2-methylisocitrate dehydratase: acoA_1 (PUR_06550). Then: Isocitrate <=> cis-Aconitate + H2O (R01900, EC 4.2.1.3). Catalysed by aconitate hydratase A / 2-methylisocitrate dehydratase: acoA_1. Alternatively: Citrate <=> Isocitrate (R01324, EC 4.2.1.3). Catalysed by aconitate hydratase A / 2-methylisocitrate dehydratase: acoA_1.
3) Isocitrate => 2-Oxoglutarate. Isocitrate + NADP+ <=> Oxalosuccinate + NADPH + H+ (R01899, EC 1.1.1.42). Catalysed by isocitrate dehydrogenase: icd (PUR_19150). Then: Oxalosuccinate <=> 2-Oxoglutarate + CO2 (R00268, EC 1.1.1.42). Catalysed by isocitrate dehydrogenase: icd. Alternatively: Isocitrate + NADP+ <=> 2-Oxoglutarate + CO2 + NADPH + H+ (R00267, EC 1.1.1.42). Catalysed by isocitrate dehydrogenase: icd.
4) 2-Oxoglutarate + Enzyme N6-(lipoyl)lysine => [Dihydrolipoyllysine-residue succinyltransferase] S-succinyldihydrolipoyllysine. 2-Oxoglutarate + Thiamin diphosphate <=> 3-Carboxy-1-hydroxypropyl-ThPP + CO2 (R00621, EC 1.2.4.2). Catalysed by 2-oxoglutarate dehydrogenase E1 component: odhA (PUR_03510). Then: 3-Carboxy-1-hydroxypropyl-ThPP + Enzyme N6-(lipoyl)lysine <=> [Dihydrolipoyllysine-residue succinyltransferase] S-succinyldihydrolipoyllysine + Thiamin diphosphate (R03316, EC 1.2.4.2). Catalysed by 2-oxoglutarate dehydrogenase E1 component: odhA. Alternatively: 2-Oxoglutarate + Enzyme N6-(lipoyl)lysine <=> [Dihydrolipoyllysine-residue succinyltransferase] S-succinyldihydrolipoyllysine + CO2 (R01700, EC 1.2.4.2). Catalysed by 2-oxoglutarate dehydrogenase E1 component: odhA.
5) [Dihydrolipoyllysine-residue succinyltransferase] S-succinyldihydrolipoyllysine => Succinyl-CoA + Enzyme N6-(dihydrolipoyl)lysine. Succinyl-CoA + Enzyme N6-(dihydrolipoyl)lysine <=> CoA + [Dihydrolipoyllysine-residue succinyltransferase] S-succinyldihydrolipoyllysine (R02570, EC 2.3.1.61). Catalysed by 2-oxoglutarate dehydrogenase E2 component (dihydrolipoamide succinyltransferase): odhB (PUR_03500).
6) Enzyme N6-(dihydrolipoyl)lysine => Enzyme N6-(lipoyl)lysine. Enzyme N6-(dihydrolipoyl)lysine + NAD+ <=> Enzyme N6-(lipoyl)lysine + NADH + H+ (R07618, EC 1.8.1.4). Catalysed by dihydrolipoyl dehydrogenase: pdhD (PUR_29310), bfmBC (PUR_34690), acoL (PUR_42790).
7) Succinyl-CoA <=> Succinate. ATP + Succinate + CoA <=> ADP + Orthophosphate + Succinyl-CoA (R00405, EC 6.2.1.5). Catalysed by succinyl-CoA synthetase alpha subunit: sucD (PUR_31240); succinyl-CoA synthetase beta subunit: sucC (PUR_31250).
8) Succinate <=> Fumarate. Quinone + Succinate <=> Hydroquinone + Fumarate (R02164, EC 1.3.5.1). Catalysed by succinate dehydrogenase flavoprotein subunit: sdhA (PUR_41540); succinate dehydrogenase iron-sulfur subunit: sdhB (PUR_41530); succinate dehydrogenase cytochrome b subunit: sdhC (PUR_41550).
9) Fumarate <=> (S)-Malate. (S)-Malate <=> Fumarate + H2O (R01082, EC 4.2.1.2). Catalysed by fumarate hydratase, class I: PUR_19260; fumarate hydratase, class II: fumC (PUR_16410).
10) (S)-Malate => Oxaloacetate. (S)-Malate + NAD+ <=> Oxaloacetate + NADH + H+ (R00342, EC 1.1.1.37). Catalysed by malate dehydrogenase: mdh (PUR_19160). Alternatively: (S)-Malate + Quinone <=> Oxaloacetate + Hydroquinone (R00361, EC 1.1.5.4). Catalysed by malate dehydrogenase (quinone): mqo (PUR_50530).

[Reaction sequence 4]
1) D-Ribulose 5-phosphate + Formaldehyde <=> D-arabino-Hex-3-ulose 6-phosphate (R05338, EC 4.1.2.43). Catalysed by 3-hexulose-6-phosphate synthase: PUR_03070, hxlA (PUR_49660).
2) D-arabino-Hex-3-ulose 6-phosphate <=> D-Fructose 6-phosphate (R05339, EC 5.3.1.27). Catalysed by 6-phospho-3-hexuloisomerase: PUR_49650.
3) D-Fructose 6-phosphate => D-Fructose 1,6-bisphosphate. Reaction R00756 (pfkA, PUR_20460), as in step 3 of reaction sequence 2.
4) D-Fructose 1,6-bisphosphate <=> D-Glyceraldehyde 3-phosphate. Reaction R01068 (PUR_01110), as in step 4 of reaction sequence 2.

[Reaction sequence 5]
1) 3-Phospho-D-glycerate => 3-Phosphonooxypyruvate. 3-Phospho-D-glycerate + NAD+ <=> 3-Phosphonooxypyruvate + NADH + H+ (R01513, EC 1.1.1.95). Catalysed by D-3-phosphoglycerate dehydrogenase / 2-oxoglutarate reductase: serA (PUR_33780), PUR_41310.
2) 3-Phosphonooxypyruvate => O-Phospho-L-serine. O-Phospho-L-serine + 2-Oxoglutarate <=> 3-Phosphonooxypyruvate + L-Glutamate (R04173, EC 2.6.1.52). Catalysed by phosphoserine aminotransferase: serC (PUR_18230).
3) O-Phospho-L-serine => L-Serine. O-Phospho-L-serine + H2O <=> L-Serine + Orthophosphate (R00582, EC 3.1.3.3). Catalysed by phosphoserine phosphatase: ysaA (PUR_29530).

[Reaction sequence 6]
1) L-Serine => O-Acetyl-L-serine. L-Serine + Acetyl-CoA <=> O-Acetyl-L-serine + CoA (R00586, EC 2.3.1.30). Catalysed by serine O-acetyltransferase: cysE (PUR_46460).
2) O-Acetyl-L-serine + Hydrogen sulfide => L-Cysteine. O-Acetyl-L-serine + Hydrogen sulfide <=> L-Cysteine + Acetate (R00897, EC 2.5.1.47). Catalysed by cysteine synthase: cysK_1 (PUR_00640), PUR_12440, cysK_2 (PUR_22930), PUR_25410, cysK_3 (PUR_25460).

[Reaction sequence 7]
1) Acetyl-CoA <=> Acetyl phosphate. Acetyl-CoA + Orthophosphate <=> CoA + Acetyl phosphate (R00230, EC 2.3.1.8). Catalysed by putative phosphotransacetylase: PUR_30260.
2) Acetyl phosphate <=> Acetate. ATP + Acetate <=> ADP + Acetyl phosphate (R00315, EC 2.7.2.1). Catalysed by acetate kinase: PUR_32980.

[Reaction sequence 8 (genes listed for only part of it)]
1) CO2 + D-Ribulose 1,5-bisphosphate => 3-Phospho-D-glycerate. Reaction R00024.
2) 3-Phospho-D-glycerate <=> 3-Phospho-D-glyceroyl phosphate. Reaction R01512 (pgk), as in step 7 of reaction sequence 2.
3) 3-Phospho-D-glyceroyl phosphate <=> D-Glyceraldehyde 3-phosphate. Reaction R01061 (gap), as in step 6 of reaction sequence 2.
4) D-Glyceraldehyde 3-phosphate <=> Glycerone phosphate. Reaction R01015 (tpiA), as in step 5 of reaction sequence 2.
5) D-Glyceraldehyde 3-phosphate + Glycerone phosphate <=> D-Fructose 1,6-bisphosphate. Reaction R01068 (PUR_01110), as in step 4 of reaction sequence 2.
6) D-Fructose 1,6-bisphosphate => D-Fructose 6-phosphate. D-Fructose 1,6-bisphosphate + H2O <=> D-Fructose 6-phosphate + Orthophosphate (R00762, EC 3.1.3.11). Catalysed by fructose-1,6-bisphosphatase II: fbp (PUR_11260).
7) D-Fructose 6-phosphate + D-Glyceraldehyde 3-phosphate <=> D-Erythrose 4-phosphate + D-Xylulose 5-phosphate. Reaction R01067 (tkt), as in step 8 of reaction sequence 1.
8) D-Erythrose 4-phosphate + Glycerone phosphate => Sedoheptulose 1,7-bisphosphate. Sedoheptulose 1,7-bisphosphate <=> Glycerone phosphate + D-Erythrose 4-phosphate (R01829, EC 4.1.2.13). Catalysed by fructose-bisphosphate aldolase, class II: PUR_01110.
9) From the product of step 7: D-Erythrose 4-phosphate + D-Fructose 6-phosphate <=> Sedoheptulose 7-phosphate + D-Glyceraldehyde 3-phosphate. Reaction R08575 (tal2), as in step 7 of reaction sequence 1.
10) From the product of step 8: Sedoheptulose 1,7-bisphosphate => Sedoheptulose 7-phosphate. Reaction R01845.
11) Sedoheptulose 7-phosphate + D-Glyceraldehyde 3-phosphate <=> D-Ribose 5-phosphate + D-Xylulose 5-phosphate. Reaction R01641 (tkt), as in step 6 of reaction sequence 1.
12) D-Ribose 5-phosphate <=> D-Ribulose 5-phosphate. Reaction R01056 (rpiA_1, rpiA_2), as in step 5 of reaction sequence 1.
13) From the product of step 11: D-Xylulose 5-phosphate <=> D-Ribulose 5-phosphate. Reaction R01529 (rpe_1, rpe_2, PUR_38860), as in step 4 of reaction sequence 1.
14) D-Ribulose 5-phosphate => D-Ribulose 1,5-bisphosphate. Reaction R01523.

[Reaction sequence 9 (genes listed for only part of it)]
1) Acetyl-CoA <=> Pyruvate. 2 Reduced ferredoxin + Acetyl-CoA + CO2 + 2 H+ <=> 2 Oxidized ferredoxin + Pyruvate + CoA (R01196, EC 1.2.7.1). Catalysed by pyruvate ferredoxin oxidoreductase alpha subunit: PUR_25390; pyruvate ferredoxin oxidoreductase beta subunit: PUR_25400; pyruvate ferredoxin oxidoreductase gamma subunit: PUR_25370.
2) Pyruvate => Phosphoenolpyruvate. ATP + Pyruvate + Orthophosphate <=> AMP + Phosphoenolpyruvate + Diphosphate (R00206, EC 2.7.9.1). Catalysed by pyruvate, orthophosphate dikinase: PUR_11310.
3) Phosphoenolpyruvate => Oxaloacetate. Orthophosphate + Oxaloacetate <=> H2O + Phosphoenolpyruvate + CO2 (R00345, EC 4.1.1.31). Catalysed by phosphoenolpyruvate carboxylase: ppc (PUR_45790).
4) Oxaloacetate <=> (S)-Malate. Reaction R00342 (mdh), as in step 10 of reaction sequence 3.
5) (S)-Malate <=> Fumarate. Reaction R01082 (PUR_19260, fumC), as in step 9 of reaction sequence 3.
6) Fumarate <=> Succinate. Reaction R02164 (sdhA, sdhB, sdhC), as in step 8 of reaction sequence 3.
7) Succinate <=> Succinyl-CoA. Reaction R00405 (sucD, sucC), as in step 7 of reaction sequence 3.
8) Succinyl-CoA <=> 2-Oxoglutarate. Reaction R01197.
9) 2-Oxoglutarate <=> Isocitrate. Reaction R00267 (icd), as in step 3 of reaction sequence 3.
10) Isocitrate => cis-Aconitate. Reaction R01900 (acoA_1), as in step 2 of reaction sequence 3.
11) cis-Aconitate => Citrate. Reaction R01325 (acoA_1), as in step 2 of reaction sequence 3.
12) Citrate => (3S)-Citryl-CoA. Reaction R01322.
13) (3S)-Citryl-CoA => Oxaloacetate + Acetyl-CoA. Reaction R00354.

[Reaction sequence 10]
1) Glycine + Lipoylprotein <=> [Protein]-S8-aminomethyldihydrolipoyllysine + CO2 (R03425, EC 1.4.4.2). Catalysed by glycine cleavage system P protein (glycine dehydrogenase) subunit 1: gcvPA (PUR_47140).
2) [Protein]-S8-aminomethyldihydrolipoyllysine + Tetrahydrofolate <=> Dihydrolipoylprotein + 5,10-Methylenetetrahydrofolate + Ammonia (R04125, EC 2.1.2.10). Catalysed by glycine cleavage system T protein (aminomethyltransferase): gcvT (PUR_47130).
3) Dihydrolipoylprotein => Lipoylprotein. Dihydrolipoylprotein + NAD+ <=> Lipoylprotein + NADH + H+ (R03815, EC 1.8.1.4). Catalysed by dihydrolipoyl dehydrogenase: pdhD, bfmBC, acoL.
4) From the substrate of step 2: Glycine + Tetrahydrofolate => Ammonia + 5,10-Methylenetetrahydrofolate. Glycine + Tetrahydrofolate + NAD+ <=> 5,10-Methylenetetrahydrofolate + Ammonia + CO2 + NADH + H+ (R01221, EC 1.4.1.27). Catalysed by glycine cleavage system P protein (glycine dehydrogenase) subunit 1: gcvPA; dihydrolipoyl dehydrogenase: pdhD, bfmBC, acoL; glycine cleavage system T protein (aminomethyltransferase): gcvT; glycine cleavage system H protein: gcvH (PUR_47120).

[Reaction sequence 11 (genes listed for only part of it)]
1) D-Gluconic acid => 2-Dehydro-3-deoxy-D-gluconate. Reaction R01538.
2) 2-Dehydro-3-deoxy-D-gluconate => 2-Dehydro-3-deoxy-6-phospho-D-gluconate. ATP + 2-Dehydro-3-deoxy-D-gluconate <=> ADP + 2-Dehydro-3-deoxy-6-phospho-D-gluconate (R01541, EC 2.7.1.45). Catalysed by 2-dehydro-3-deoxygluconokinase: kdgK_1 (PUR_03050), kdgK_2 (PUR_37680), kdgK_3 (PUR_49000).
3) 2-Dehydro-3-deoxy-6-phospho-D-gluconate <=> D-Glyceraldehyde 3-phosphate + Pyruvate (R05605, EC 4.1.2.14). Catalysed by 2-dehydro-3-deoxyphosphogluconate aldolase / (4S)-4-hydroxy-2-oxoglutarate aldolase: kdgA_1 (PUR_37670), kdgA_2 (PUR_48960), PUR_50110.
4) D-Glyceraldehyde 3-phosphate <=> 3-Phospho-D-glyceroyl phosphate. Reaction R01061 (gap), as in step 6 of reaction sequence 2.
5) 3-Phospho-D-glyceroyl phosphate <=> 3-Phospho-D-glycerate. Reaction R01512 (pgk), as in step 7 of reaction sequence 2.

[Further reactions]
- Acetyl-CoA => Malonyl-CoA. ATP + Acetyl-CoA + HCO3- <=> ADP + Orthophosphate + Malonyl-CoA (R00742, EC 6.4.1.2). Catalysed by acetyl-CoA carboxylase, biotin carboxylase subunit: accC (PUR_35160); acetyl-CoA carboxylase carboxyl transferase subunit alpha: accA (PUR_19080); acetyl-CoA carboxylase carboxyl transferase subunit beta: accD (PUR_19070); acetyl-CoA carboxylase biotin carboxyl carrier protein: PUR_35170.
- Hydrogen peroxide => Oxygen. 2 Hydrogen peroxide <=> Oxygen + 2 H2O (R00009, EC 1.11.1.6). Catalysed by catalase: katA (PUR_09290).
- Glyoxylate + L-Glutamate => 2-Oxoglutarate + Glycine. Glycine + 2-Oxoglutarate <=> Glyoxylate + L-Glutamate (R00372, EC 2.6.1.44). Catalysed by alanine-glyoxylate transaminase / (R)-3-amino-2-methylpropionate-pyruvate transaminase: PUR_04400.
- Glyoxylate => Glycine. L-Alanine + Glyoxylate <=> Pyruvate + Glycine (R00369, EC 2.6.1.44). Catalysed by alanine-glyoxylate transaminase / (R)-3-amino-2-methylpropionate-pyruvate transaminase: PUR_04400.
- Glycine => L-Serine. 5,10-Methylenetetrahydrofolate + Glycine + H2O <=> Tetrahydrofolate + L-Serine (R00945, EC 2.1.2.1). Catalysed by glycine hydroxymethyltransferase: glyA (PUR_48180).
- Acetate => Acetyl-CoA. ATP + Acetate + CoA <=> AMP + Diphosphate + Acetyl-CoA (R00235, EC 6.2.1.1). Catalysed by acetyl-CoA synthetase: acsA_1 (PUR_08310), acsA_2 (PUR_23650).
- CO2 => Formate. CO2 + Hydrogen <=> Formate (R12754, EC 1.17.98.5). Catalysed by formate dehydrogenase (hydrogenase) / hydrogen-dependent carbon dioxide reductase: fdhF (PUR_26090); iron hydrogenase HydA2: hydA (PUR_26110); FeS-containing electron transfer protein: hydN2 (PUR_26100), hydN1 (PUR_26120).
- Formate + Tetrahydrofolate => 10-Formyltetrahydrofolate. Tetrahydrofolate + Formate + ATP <=> ADP + Orthophosphate + 10-Formyltetrahydrofolate (R00943, EC 6.3.4.3). Catalysed by formate--tetrahydrofolate ligase: PUR_48560.
- 10-Formyltetrahydrofolate => 5,10-Methenyltetrahydrofolate. 5,10-Methenyltetrahydrofolate + H2O <=> 10-Formyltetrahydrofolate + H+ (R01655, EC 3.5.4.9). Catalysed by methylenetetrahydrofolate dehydrogenase (NADP+) / methenyltetrahydrofolate cyclohydrolase: folD (PUR_35110).
- 5,10-Methenyltetrahydrofolate => 5,10-Methylenetetrahydrofolate. 5,10-Methylenetetrahydrofolate + NADP+ <=> 5,10-Methenyltetrahydrofolate + NADPH (R01220, EC 1.5.1.5). Catalysed by methylenetetrahydrofolate dehydrogenase (NADP+) / methenyltetrahydrofolate cyclohydrolase: folD.
- 3-Oxopropanoate => Acetyl-CoA. 3-Oxopropanoate + CoA + NAD+ <=> Acetyl-CoA + CO2 + NADH + H+ (R00705, EC 1.2.1.18, 1.2.1.27). Catalysed by malonate-semialdehyde dehydrogenase (acetylating) / methylmalonate-semialdehyde dehydrogenase: iolA2 (PUR_49170).
- 3-Oxopropanoate => Acetyl-CoA. 3-Oxopropanoate + CoA + NADP+ <=> Acetyl-CoA + CO2 + NADPH + H+ (R00706, EC 1.2.1.18). Catalysed by malonate-semialdehyde dehydrogenase (acetylating) / methylmalonate-semialdehyde dehydrogenase: iolA2.
- D-Ribose 5-phosphate <=> 5-Phospho-alpha-D-ribose 1-diphosphate. ATP + D-Ribose 5-phosphate <=> AMP + 5-Phospho-alpha-D-ribose 1-diphosphate (R01049, EC 2.7.6.1). Catalysed by ribose-phosphate pyrophosphokinase: prs_1 (PUR_00360), prs_2 (PUR_01440).
- (Z)-But-2-ene-1,2,3-tricarboxylate <=> (2S,3R)-3-Hydroxybutane-1,2,3-tricarboxylate. (2S,3R)-3-Hydroxybutane-1,2,3-tricarboxylate <=> (Z)-But-2-ene-1,2,3-tricarboxylate + H2O (R04425, EC 4.2.1.99). Catalysed by aconitate hydratase A / 2-methylisocitrate dehydratase: acoA_1.
- Pyruvate => Acetyl-CoA. Pyruvate + CoA + NAD+ <=> Acetyl-CoA + CO2 + NADH + H+ (R00209, EC 1.2.1.104). Catalysed by pyruvate dehydrogenase E1 component subunit alpha: pdhA (PUR_29340); pyruvate dehydrogenase E1 component subunit beta: pdhB (PUR_29330); dihydrolipoyl dehydrogenase: pdhD, bfmBC, acoL; pyruvate dehydrogenase E2 component (dihydrolipoyllysine-residue acetyltransferase): pdhC (PUR_29320), acoC (PUR_42800).
- (S)-3-Hydroxybutanoyl-CoA <=> Acetoacetyl-CoA. (S)-3-Hydroxybutanoyl-CoA + NADP+ <=> Acetoacetyl-CoA + NADPH + H+ (R01976, EC 1.1.1.157). Catalysed by 3-hydroxybutyryl-CoA dehydrogenase: hbd (PUR_32990).
- 2-Oxoglutarate => Succinyl-CoA. 2-Oxoglutarate + CoA + NAD+ <=> Succinyl-CoA + CO2 + NADH + H+ (R08549, EC 1.2.1.105). Catalysed by 2-oxoglutarate dehydrogenase E1 component: odhA; dihydrolipoyl dehydrogenase: pdhD, bfmBC, acoL; 2-oxoglutarate dehydrogenase E2 component (dihydrolipoamide succinyltransferase): odhB.
- alpha-D-Glucose 6-phosphate <=> beta-D-Fructose 6-phosphate (R02740, EC 5.3.1.9). Catalysed by glucose-6-phosphate isomerase: pgi.
- L-Serine => Ammonia + Pyruvate. L-Serine <=> Pyruvate + Ammonia (R00220, EC 4.3.1.17, 4.3.1.19). Catalysed by L-serine dehydratase: sdaAB (PUR_04020), PUR_04030; threonine dehydratase: ilvA (PUR_07150).
- Formate => CO2. Formate + NAD+ <=> H+ + CO2 + NADH (R00519, EC 1.17.1.9). Catalysed by formate dehydrogenase subunit gamma: PUR_43570.
- D-Gluconic acid => 6-Phospho-D-gluconate. ATP + D-Gluconic acid <=> ADP + 6-Phospho-D-gluconate (R01737, EC 2.7.1.12). Catalysed by gluconokinase: PUR_01290, gntK (PUR_50740).
- Formaldehyde => Formate. S-(Hydroxymethyl)glutathione + NAD+ <=> S-Formylglutathione + NADH + H+ (R06983, EC 1.1.1.284). Catalysed by S-(hydroxymethyl)glutathione dehydrogenase / alcohol dehydrogenase: adhB (PUR_11870).

The pathway described above: Carbon metabolism - Paenibacillus sp. URB8-2
KEGG pathway paub01200
Class: Pathway map

[Modules complete in this genome]
- Serine biosynthesis, glycerate-3P => serine (M00020)
- Cysteine biosynthesis, serine => cysteine (M00021)
- Formaldehyde assimilation, ribulose monophosphate pathway (M00345)
- Citrate cycle, first carbon oxidation, oxaloacetate => 2-oxoglutarate (M00010)
- Citrate cycle, second carbon oxidation, 2-oxoglutarate => oxaloacetate (M00011)
- Glycolysis, core module involving three-carbon compounds (M00002)
- Pentose phosphate pathway (Pentose phosphate cycle) (M00004)
- PRPP biosynthesis, ribose-5P => PRPP (M00005)
- Pentose phosphate pathway, oxidative phase, glucose-6P => ribulose-5P (M00006)
- Glycolysis (Embden-Meyerhof pathway), glucose => pyruvate (M00001)
- Pentose phosphate pathway, non-oxidative phase, fructose-6P => ribose-5P (M00007)
- Citrate cycle (TCA cycle, Krebs cycle) (M00009)
- Phosphate acetyltransferase-acetate kinase pathway, acetyl-CoA => acetate (M00579)
- Pentose phosphate pathway, archaea, fructose-6P => ribose-5P (M00580)
- CAM (Crassulacean acid metabolism), dark (M00168)
- Pyruvate oxidation, pyruvate => acetyl-CoA (M00307)
